One subsystem of ecModel (SysBioChalmers/EnzymeConstrained_humanModels), a genome-scale metabolic model of Homo sapiens: 36 reactions and 18 genes.

1. (No1)
   AKG [peroxisome] + O2 [peroxisome] + phytanoyl-CoA [peroxisome] + 9.8666 prot_O14832 [extracellular] => 2-hydroxyphytanoyl-CoA [peroxisome] + CO2 [peroxisome] + succinate [peroxisome]
   Genes: PHYH

2. (No1)
   2-hydroxyphytanoyl-CoA [peroxisome] + 2.0576e-06 prot_Q9UJ83 [extracellular] => 2(S)-pristanal [peroxisome] + formyl-CoA [peroxisome]
   Genes: HACL1

3. (No1)
   2(S)-pristanal [peroxisome] + H2O [peroxisome] + NAD+ [peroxisome] + 9.8666 prot_O14832 [extracellular] => (2R,6S,10S)-pristanate [peroxisome] + 2 H+ [peroxisome] + NADH [peroxisome]
   Genes: PHYH

4. (arm)
   (2R,6S,10S)-pristanate + ATP + CoA => pmet_HMR_3489  (peroxisome)
   Genes: ACSL4 or ACSBG1 or ACOT2 or ACSL3 or ACSL1

5. (No1)
   0.0095785 prot_O60488 [extracellular] + pmet_HMR_3489 [peroxisome] => (2S)-pristanoyl-CoA [peroxisome] + AMP [peroxisome] + PPi [peroxisome]
   Genes: ACSL4

6. (arm)
   (2S)-pristanoyl-CoA + O2 => pmet_HMR_3498  (peroxisome)
   Genes: ACOX3 or ACOX1

7. (No1)
   12.8601 prot_O15254 [extracellular] + pmet_HMR_3498 [peroxisome] => H2O2 [peroxisome] + trans-2,3-dehydropristanoyl-CoA [peroxisome]
   Genes: ACOX3

8. (No1)
   H2O [peroxisome] + trans-2,3-dehydropristanoyl-CoA [peroxisome] + 1.5288e-07 prot_P40939 [extracellular] + 1.5288e-07 prot_Q08426 [extracellular] + 1.5288e-07 prot_O75521 [extracellular] + 1.5288e-07 prot_P42126 [extracellular] => 3-hydroxypristanoyl-CoA [peroxisome]
   Genes: HADHA and EHHADH and ECI1 and ECI2

9. (No1)
   3-hydroxypristanoyl-CoA [peroxisome] + NAD+ [peroxisome] + 1.5288e-07 prot_Q08426 [extracellular] + 1.5288e-07 prot_P09110 [extracellular] + 1.5288e-07 prot_P51659 [extracellular] => 3-ketopristanoyl-CoA [peroxisome] + H+ [peroxisome] + NADH [peroxisome]
   Genes: ACAA1 and EHHADH and HSD17B4

10. (No2)
   12.8601 prot_Q15067 [extracellular] + pmet_HMR_3498 [peroxisome] => H2O2 [peroxisome] + trans-2,3-dehydropristanoyl-CoA [peroxisome]
   Genes: ACOX1

11. (reversible) (arm)
   (2S)-pristanoyl-CoA + AMP + PPi => pmet_HMR_3489_REV  (peroxisome)
   Genes: ACSL4 or ACSBG1 or ACOT2 or ACSL3 or ACSL1

12. (reversible) (No1)
   0.00023148 prot_O60488 [extracellular] + pmet_HMR_3489_REV [peroxisome] => (2R,6S,10S)-pristanate [peroxisome] + ATP [peroxisome] + CoA [peroxisome]
   Genes: ACSL4

13. (reversible) (No2)
   0.00023148 prot_Q96GR2 [extracellular] + pmet_HMR_3489_REV [peroxisome] => (2R,6S,10S)-pristanate [peroxisome] + ATP [peroxisome] + CoA [peroxisome]
   Genes: ACSBG1

14. (reversible) (No3)
   8.4175e-07 prot_P49753 [extracellular] + pmet_HMR_3489_REV [peroxisome] => (2R,6S,10S)-pristanate [peroxisome] + ATP [peroxisome] + CoA [peroxisome]
   Genes: ACOT2

15. (reversible) (No4)
   0.00023148 prot_O95573 [extracellular] + pmet_HMR_3489_REV [peroxisome] => (2R,6S,10S)-pristanate [peroxisome] + ATP [peroxisome] + CoA [peroxisome]
   Genes: ACSL3

16. (reversible) (No5)
   0.00023148 prot_P33121 [extracellular] + pmet_HMR_3489_REV [peroxisome] => (2R,6S,10S)-pristanate [peroxisome] + ATP [peroxisome] + CoA [peroxisome]
   Genes: ACSL1

17. (reversible) (No1)
   (2S)-pristanoyl-CoA [peroxisome] + 4.5612e-06 prot_Q9UHK6 [extracellular] => (2R)-pristanoyl-CoA [peroxisome]
   Genes: AMACR

18. (No1)
   (2R)-pristanoyl-CoA [peroxisome] + 4.5612e-06 prot_Q9UHK6 [extracellular] => (2S)-pristanoyl-CoA [peroxisome]
   Genes: AMACR

19. (No2)
   0.0095785 prot_Q96GR2 [extracellular] + pmet_HMR_3489 [peroxisome] => (2S)-pristanoyl-CoA [peroxisome] + AMP [peroxisome] + PPi [peroxisome]
   Genes: ACSBG1

20. (No3)
   8.4175e-07 prot_P49753 [extracellular] + pmet_HMR_3489 [peroxisome] => (2S)-pristanoyl-CoA [peroxisome] + AMP [peroxisome] + PPi [peroxisome]
   Genes: ACOT2

21. (No4)
   0.0095785 prot_O95573 [extracellular] + pmet_HMR_3489 [peroxisome] => (2S)-pristanoyl-CoA [peroxisome] + AMP [peroxisome] + PPi [peroxisome]
   Genes: ACSL3

22. (No5)
   0.0095785 prot_P33121 [extracellular] + pmet_HMR_3489 [peroxisome] => (2S)-pristanoyl-CoA [peroxisome] + AMP [peroxisome] + PPi [peroxisome]
   Genes: ACSL1

23. (arm)
   4,8,12-trimethyltridecanoyl-CoA + O2 => pmet_HMR_3506  (peroxisome)
   Genes: ACOX3 or ACOX1

24. (No1)
   12.8601 prot_O15254 [extracellular] + pmet_HMR_3506 [peroxisome] => (4R,8R,12R)-trimethyl-(2E)-tridecenoyl-CoA [peroxisome] + H2O2 [peroxisome]
   Genes: ACOX3

25. (No1)
   (4R,8R,12R)-trimethyl-(2E)-tridecenoyl-CoA [peroxisome] + H2O [peroxisome] + 1.5288e-07 prot_P40939 [extracellular] + 1.5288e-07 prot_Q08426 [extracellular] + 1.5288e-07 prot_O75521 [extracellular] + 1.5288e-07 prot_P42126 [extracellular] => 3(R)-hydroxy-(4R,8R,12R)-trimethyl-tridecanoyl-CoA [peroxisome]
   Genes: HADHA and EHHADH and ECI1 and ECI2

26. (No1)
   3(R)-hydroxy-(4R,8R,12R)-trimethyl-tridecanoyl-CoA [peroxisome] + NAD+ [peroxisome] + 1.5288e-07 prot_Q08426 [extracellular] + 1.5288e-07 prot_P09110 [extracellular] + 1.5288e-07 prot_P51659 [extracellular] => 3-oxo-(4R,8R,12R)-trimethyl-tridecanoyl-CoA [peroxisome] + H+ [peroxisome] + NADH [peroxisome]
   Genes: ACAA1 and EHHADH and HSD17B4

27. (No1)
   3-oxo-(4R,8R,12R)-trimethyl-tridecanoyl-CoA [peroxisome] + CoA [peroxisome] + 1.8769e-05 prot_P09110 [extracellular] + 1.8769e-05 prot_Q9ULV0 [extracellular] => (2R,6R,10R)-trimethyl-hendecanoyl-CoA [peroxisome] + acetyl-CoA [peroxisome]
   Genes: ACAA1 and MYO5B

28. (No1)
   (2R,6R,10R)-trimethyl-hendecanoyl-CoA [peroxisome] + 4.5612e-06 prot_Q9UHK6 [extracellular] => (2S,6R,10R)-trimethyl-hendecanoyl-CoA [peroxisome]
   Genes: AMACR

29. (arm)
   (2S,6R,10R)-trimethyl-hendecanoyl-CoA + O2 => pmet_HMR_3512  (peroxisome)
   Genes: ACOX3 or ACOX1

30. (No1)
   12.8601 prot_O15254 [extracellular] + pmet_HMR_3512 [peroxisome] => (2S,6R,10R)-trimethyl-(2E)-hendecenoyl-CoA [peroxisome] + H2O2 [peroxisome]
   Genes: ACOX3

31. (No1)
   (2S,6R,10R)-trimethyl-(2E)-hendecenoyl-CoA [peroxisome] + H2O [peroxisome] + 1.5288e-07 prot_P40939 [extracellular] + 1.5288e-07 prot_Q08426 [extracellular] + 1.5288e-07 prot_O75521 [extracellular] + 1.5288e-07 prot_P42126 [extracellular] => 3(R)-hydroxy-(2S,6R,10)-trimethyl-hendecanoyl-CoA [peroxisome]
   Genes: HADHA and EHHADH and ECI1 and ECI2

32. (No1)
   3(R)-hydroxy-(2S,6R,10)-trimethyl-hendecanoyl-CoA [peroxisome] + NAD+ [peroxisome] + 1.5288e-07 prot_Q08426 [extracellular] + 1.5288e-07 prot_P09110 [extracellular] + 1.5288e-07 prot_P51659 [extracellular] => 3-oxo-(2S,6R,10R)-trimethyl-hendecanoyl-CoA [peroxisome] + H+ [peroxisome] + NADH [peroxisome]
   Genes: ACAA1 and EHHADH and HSD17B4

33. (No2)
   12.8601 prot_Q15067 [extracellular] + pmet_HMR_3512 [peroxisome] => (2S,6R,10R)-trimethyl-(2E)-hendecenoyl-CoA [peroxisome] + H2O2 [peroxisome]
   Genes: ACOX1

34. (No2)
   12.8601 prot_Q15067 [extracellular] + pmet_HMR_3506 [peroxisome] => (4R,8R,12R)-trimethyl-(2E)-tridecenoyl-CoA [peroxisome] + H2O2 [peroxisome]
   Genes: ACOX1

35. (No1)
   AMP [cytosol] + phytanoyl-CoA [cytosol] + PPi [cytosol] + 0.00023148 prot_O14975 [extracellular] => ATP [cytosol] + CoA [cytosol] + phytanic acid [cytosol]
   Genes: SLC27A2

36. (reversible) (No1)
   ATP [cytosol] + CoA [cytosol] + phytanic acid [cytosol] + 0.0095785 prot_O14975 [extracellular] => AMP [cytosol] + phytanoyl-CoA [cytosol] + PPi [cytosol]
   Genes: SLC27A2

Genes: SLC27A2, PHYH, HACL1, ACSL4, ACSBG1, ACOT2, ACSL3, ACSL1, AMACR, ACOX3, ACOX1, HADHA, EHHADH, ECI1, ECI2, ACAA1, HSD17B4, MYO5B

Subsystem: Beta oxidation of phytanic acid (peroxisomal)